Pyrimidine synthesis in Cutibacterium acnes HL110PA3
Subsystem of AGORA2 Cutibacterium acnes HL110PA3, a genome-scale metabolic model of Cutibacterium acnes HL110PA3, version 2.01. It holds 10 reactions and 12 genes.

reaction | equation | compartment | EC | gene rule | PMID
CBPS: Carbamoyl-Phosphate Synthase (Glutamine-Hydrolysing) | 2 ATP + L-glutamine + Water + Bicarbonate → 2 ADP + Carbamoyl phosphate + L-glutamate + 2 proton + hydrogenphosphate | cytosol | 6.3.5.5 | 765079.3.1895_1.peg or 765079.3.1896_4.peg | -
ASPCT: aspartate carbamoyltransferase | L-aspartate + Carbamoyl phosphate → N-Carbamoyl-L-aspartate + proton + hydrogenphosphate | cytosol | 2.1.3.2 | 765079.3.1898_5.peg | -
DHORTS: Dihydroorotase | (S)-dihydroorotate + Water ⇌ N-Carbamoyl-L-aspartate + proton | cytosol | 3.5.2.3 | 765079.3.1897_6.peg | -
CTPS2: CTP Synthase (Glutamine) | ATP + L-glutamine + Water + UTP → ADP + CTP + L-glutamate + 2 proton + hydrogenphosphate | cytosol | 6.3.4.2 | 765079.3.98_19.peg | -
OROTPT: Orotidine-5-phosphate pyrophosphate phosphoribosyltransferase | Orotate + 5-Phospho-alpha-D-ribose 1-diphosphate → Orotidine 5-phosphate + Diphosphate | cytosol | 2.4.2.10 | 765079.3.1891_13.peg | -
OMPDC: Orotidine-5-Phosphate Decarboxylase | proton + Orotidine 5-phosphate → Carbon dioxide + UMP | cytosol | 4.1.1.23 | 765079.3.1892_14.peg | -
URIK1: Uridine Kinase (ATP:Uridine) | ATP + Uridine → ADP + proton + UMP | cytosol | 2.7.1.213, 2.7.1.48 | WP_002533397.1 | -
URIK2: uridine kinase (GTP:Uridine) | GTP + Uridine → GDP + proton + UMP | cytosol | 2.7.1.48 | WP_002533397.1 | -
URIK3: uridine kinase (ITP:Uridine) | ITP(3-) + Uridine → proton + IDP(3-) + UMP | cytosol | 2.7.1.48 | WP_002533397.1 | -
YUMPS: yUMP synthetase | alpha-D-Ribose 5-phosphate + uracil ⇌ Water + Pseudouridine 5-phosphate | cytosol | 4.2.1.70 | (HMPREF9577_RS06335 and HMPREF9577_RS04970) or (unknown gene and HMPREF9577_RS01425 and HMPREF9577_RS10280 and unknown genes | -

Genes: 765079.3.1898_5.peg, 765079.3.1895_1.peg, 765079.3.1896_4.peg, 765079.3.98_19.peg, 765079.3.1897_6.peg, 765079.3.1892_14.peg, 765079.3.1891_13.peg, WP_002533397.1, HMPREF9577_RS06335, HMPREF9577_RS04970, HMPREF9577_RS01425, HMPREF9577_RS10280